Drug metabolism - other enzymes in Gardnerella vaginalis ATCC 14018 = JCM 11026
Subsystem of 585528.11 (emmamglass/bacterialvaginosis_interactions), a genome-scale metabolic model of Gardnerella vaginalis ATCC 14018 = JCM 11026. It holds 6 reactions and 5 genes.
The model file names no subsystems; reactions are grouped by the subsystem or pathway that their identifiers have in BiGG, VMH, KEGG or MetaCyc, so a group may be only a fragment of its pathway.
The model names genes by KEGG entries, such as psyt:DSAG12_03462. These are probably homologs, not this organism's own genes.

- 5-FU + Ribose 1-phosphate -> 5-Fluorouridine + Phosphate in the cytosol. 5-fluorouridine:phosphate alpha-D-ribosyltransferase (EC 2.4.2.3), encoded by psyt:DSAG12_03462.
- 6-Methylmercaptopurine + PRPP <-> 6-Methylthioinosine-5'-monophosphate + PPi + H+ in the cytosol. 6-Methylthiopurine 5'-Monophosphate Ribonucleotide:Diphosphate Phospho-D-Ribosyltransferase (EC 2.4.2.8), encoded by gvg:HMPREF0421_20441.
- Mercaptopurine + PRPP <-> 6-Thioinosine 5'-monophosphate + PPi + H+ in the cytosol. 6-Thioinosine 5'-Monophosphate:Diphosphate Phospho-D-Ribosyltransferase (EC 2.4.2.8), encoded by gvg:HMPREF0421_20441.
- 6-Thioinosine 5'-monophosphate + H2O + NAD <-> 6-Thioxanthine 5'-monophosphate + NADH + H+ in the cytosol. 6-thioinosine 5'-monophosphate:NAD+ oxidoreductase (EC 1.1.1.205), encoded by gvg:HMPREF0421_20803 or gvg:HMPREF0421_20943.
- L-Glutamine + 6-Thioxanthine 5'-monophosphate + H2O + ATP <-> 6-Thioguanosine monophosphate + L-Glutamate + PPi + AMP + 3 H+ in the cytosol. 6-Thioxanthine 5'-Monophosphate:L-Glutamine Amido-Ligase (Amp-Forming) (EC 6.3.5.2), encoded by gvg:HMPREF0421_20578.
- Thioguanine + PRPP <-> PPi + H+ + 6-Thioguanosine monophosphate in the cytosol. 6-Thioguanosine Monophosphate:Diphosphate Phospho-D-Ribosyltransferase (EC 2.4.2.8), encoded by gvg:HMPREF0421_20441.